# Phosphatidylethanolamine Biosynthesis PE(22:0/20:4(5Z,8Z,10E,14Z)-OH(12S)) (SMP0127544, PW129163)

Organism: Homo sapiens
Category: Metabolic

## Reactions among these elements
1. Ethanolamine + Adenosine triphosphate => O-Phosphoethanolamine + Adenosine diphosphate + Hydrogen Ion; catalysed by Choline/ethanolamine kinase (CHKA)
2. Cytidine triphosphate + O-Phosphoethanolamine => Pyrophosphate + CDP-ethanolamine; catalysed by Ethanolamine-phosphate cytidylyltransferase (PCYT2)

## Proteins
Choline/ethanolamine kinase (CHKB, Q9Y259); Ethanolamine-phosphate cytidylyltransferase (PCYT2, Q99447); PhosphatidylSerine SYnthase; Choline/EthanolaminePhosphoTransferase

## Genes in the diagram
CHKA, PTDSS1, PISD, CEPT1

## Metabolites
Adenosine diphosphate; Adenosine triphosphate; Carbon dioxide; CDP-ethanolamine; Choline; Cytidine monophosphate; Cytidine triphosphate; Ethanolamine; Hydrogen Ion; L-Serine; O-Phosphoethanolamine; Phosphatidylcholine; Pyrophosphate

## Summary
Phosphatidylethanolamines (PE) are a class of phospholipids that incorporate a phosphoric acid headgroup into a diacylglycerol backbone. They are the second most abundant phospholipid in eukaryotic cell membranes, and contrary to phosphatidylcholine, it is concentrated with phosphatidylserine in the cell membrane's inner leaflet. In Homo sapiens, there exist two phosphatidylethanolamine biosynthesis pathways. In the visualization, all enzymes that are dark green in colour are membrane-localized. The first pathway synthesizes phosphatidylethanolamine from ethanolamine via the Kennedy pathway. First, the cytosol-localized enzyme choline/ethanolamine kinase catalyzes the conversion of choline into phosphocholine. Second, choline-phosphate cytidylyltransferase, localized to the endoplasmic reticulum membrane, catalyzes the conversion of phosphocholine to CDP-choline. Last, choline/ethanolaminephosphotransferase catalyzes phosphatidylcholine biosynthesis from CDP-choline. It requires either magnesium or manganese ions as cofactors. Phosphatidylethanolamine is also synthesized from phosphatidylserine at the mitochondrial inner membrane by phosphatidylserine decarboxylase. Phosphatidylserine, itself, is synthesized using a base-exchange reaction with phosphatidylcholine. This reaction is catalyzed by phosphatidylserine synthase which is located in the endoplasmic reticulum membrane.

## References
PMID 22791820, PMID 10893425, PMID 19915674, PMID 1618328, PMID 16554811, PMID 15489334, PMID 9083101, PMID 14702039